Naphthalene degradation - Escherichia coli K-12 MG1655
KEGG pathway eco00626
Organism: Escherichia coli K-12 MG1655 (Prokaryotes > Bacteria > Enterobacteria > Escherichia)
Class: Metabolism > Xenobiotics biodegradation and metabolism

[Reactions]
1-Hydroxymethylnaphthalene => 1-Naphthaldehyde. 1-Hydroxymethylnaphthalene + NAD+ <=> 1-Naphthaldehyde + NADH + H+ (R06917, EC 1.1.1.1). Catalysed by S-(hydroxymethyl)glutathione dehydrogenase / alcohol dehydrogenase: frmA (b0356); acetaldehyde dehydrogenase / alcohol dehydrogenase: adhE (b1241); alcohol dehydrogenase, propanol-preferring: adhP (b1478); alcohol dehydrogenase: yiaY (b3589).
(2-Naphthyl)methanol => 2-Naphthaldehyde. (2-Naphthyl)methanol + NAD+ <=> 2-Naphthaldehyde + NADH + H+ (R06927, EC 1.1.1.1). Catalysed by S-(hydroxymethyl)glutathione dehydrogenase / alcohol dehydrogenase: frmA; acetaldehyde dehydrogenase / alcohol dehydrogenase: adhE; alcohol dehydrogenase, propanol-preferring: adhP; alcohol dehydrogenase: yiaY.

[Compounds on the reference map, across all species]
Catechol; Succinyl-CoA; 2,5-Dihydroxybenzoate; Salicylate; Naphthalene; (2-Naphthyl)methanol; 2,3-Dihydroxytoluene; Naphthalene-1,2-diol; 1-Hydroxy-2-naphthoate; cis-1,2-Dihydronaphthalene-1,2-diol; Salicylaldehyde; trans-o-Hydroxybenzylidenepyruvate; 2-Hydroxychromene-2-carboxylate; 4-Methylcatechol; 1-Methylnaphthalene; cis-1,2-Dihydroxy-1,2-dihydro-8-methylnaphthalene; 1,2-Dihydroxy-8-methylnaphthalene; 2-Hydroxy-8-methylchromene-2-carboxylate; 2-Hydroxy-3-methylbenzalpyruvate; 3-Methylsalicylaldehyde; 3-Methylsalicylate; 1-Hydroxymethylnaphthalene; 1-Naphthaldehyde; 1-Naphthoic acid; cis-1,2-Dihydroxy-1,2-dihydro-8-carboxynaphthalene; 1,2-Dihydroxy-8-carboxynaphthalene; 2-Carboxy-2-hydroxy-8-carboxychromene; 2-Hydroxy-3-carboxybenzalpyruvate; 3-Formylsalicylic acid; 2-Hydroxyisophthalic acid; 2-Methylnaphthalene; 2-Naphthaldehyde; 4-Formylsalicylic acid; 2-Naphthoic acid; cis-1,2-Dihydroxy-1,2-dihydro-7-methylnaphthalene; 4-Methylsalicylate; cis-1,2-Dihydroxy-1,2-dihydro-7-hydroxymethylnaphthalene; 1,2-Dihydroxy-7-hydroxymethylnaphthalene; 2-Hydroxy-7-hydroxymethylchromene-2-carboxylate; 2-Hydroxy-4-hydroxymethylbenzalpyruvate; 4-Hydroxymethylsalicylaldehyde; 4-Hydroxymethylsalicylate; 4-Hydroxymethylcatechol; 5,6,7,8-Tetrahydro-2-naphthoic acid; cis-2-Carboxycyclohexyl-acetic acid; Decahydro-2-naphthoic acid; Tetralin; 2-Naphtylmethylsuccinic acid; Naphthyl-2-methyl-succinyl-CoA; Naphthyl-2-methylene-succinyl-CoA; Naphthyl-2-hydroxymethyl-succinyl CoA; Naphthyl-2-oxomethyl-succinyl-CoA; 2-Naphthoyl-CoA; 1,6-Naphthalenedisulfonic acid; 2,6-Naphthalenedisulfonic acid; 1,2-Dihydroxynaphthalene-6-sulfonate; (Z)-4-(2-Hydroxy-5-sulfonatophenyl)-2-oxo-3-butenoate; 5-Sulfosalicylate; 1-Naphthalenesulfonic acid; 2-Naphthalenesulfonic acid

[Related pathways]
Tyrosine metabolism; Benzoate degradation; Xylene degradation

[References]
Kim SJ et al. Molecular cloning and expression of genes encoding a novel dioxygenase involved in low- and high-molecular-weight polycyclic aromatic hydrocarbon degradation in Mycobacterium vanbaalenii PYR-1. Appl Environ Microbiol 72:1045-54 (2006) doi:10.1128/AEM.72.2.1045-1054.2006
Denome SA et al. Metabolism of dibenzothiophene and naphthalene in Pseudomonas strains: complete DNA sequence of an upper naphthalene catabolic pathway. J Bacteriol 175:6890-901 (1993) PMID:8226631
Eaton RW and Chapman PJ. Bacterial metabolism of naphthalene: construction and use of recombinant bacteria to study ring cleavage of 1,2-dihydroxynaphthalene and subsequent reactions. J Bacteriol 174:7542-54 (1992) PMID:1447127
Morawski B et al. 2-Naphthoate catabolic pathway in Burkholderia strain JT 1500. J Bacteriol 179:115-21 (1997) PMID:8981987
Safinowski M and Meckenstock RU. Enzymatic reactions in anaerobic 2-methylnaphthalene degradation by the sulphate-reducing enrichment culture N 47. FEMS Microbiol Lett 240:99-104 (2004) doi:10.1016/j.femsle.2004.09.014
Annweiler E et al. Anaerobic degradation of 2-methylnaphthalene by a sulfate-reducing enrichment culture. Appl Environ Microbiol 66:5329-33 (2000) doi:10.1128/AEM.66.12.5329-5333.2000
Annweiler E et al. Identical ring cleavage products during anaerobic degradation of naphthalene, 2-methylnaphthalene, and tetralin indicate a new metabolic pathway. Appl Environ Microbiol 68:852-8 (2002) doi:10.1128/AEM.68.2.852-858.2002
Aitken CM et al. Anaerobic hydrocarbon biodegradation in deep subsurface oil reservoirs. Nature 431:291-4 (2004) doi:10.1038/nature02922
Selesi D et al. Combined genomic and proteomic approaches identify gene clusters involved in anaerobic 2-methylnaphthalene degradation in the sulfate-reducing enrichment culture N47. J Bacteriol 192:295-306 (2010) doi:10.1128/JB.00874-09
